AGORA2 Escherichia coli DEC15D: Lysine metabolism
Organism: Escherichia coli DEC15D
21 reactions and 24 genes.

- N2-Acetyl-L-aminoadipyl-delta-phosphate + NADPH → N2-Acetyl-L-aminoadipate semialdehyde + NADP+ + phosphate in the cytosol. Lysine biosynthesis AAA pathway 2/AcetylCoA to Lysine, encoded by BE35_RS06395 or WP_001289165.1 or WP_000799956.1. MetaNetX MNXR22677.
- H2O + Lysopine + NADP+ ⇌ H+ + L-lysine + NADPH + Pyruvate in the cytosol. N2-(D-1-carboxylethyl)-L-lysine:NADP+ oxidoreductase (L-lysine-forming), encoded by WP_001295331.1 or BE35_RS22830.
- L-lysine ⇌ (3S)-3,6-Diaminohexanoate in the cytosol. Lysine 2,3-aminomutase (EC 5.4.3.2), encoded by BE35_RS02295. MetaNetX MNXR3345.
- H+ + L-lysine → 1,5-Diaminopentane + CO2 in the cytosol. lysine decarboxylase (EC 4.1.1.18), encoded by (WP_000978649.1 or WP_001295380.1) or BE35_RS02365 or BE35_RS00105. MetaNetX MNXR3346.
- 1,5-Diaminopentane + 2-Oxoglutarate → L-glutamate + H2O + H+ + Piperideine in the cytosol. Cadaverine aminotranferase, no gene assigned.
- 5-Aminopentanoate + 2-Oxoglutarate ⇌ L-glutamate + 5-Oxopentanoate in the cytosol. 5-aminopentanoate:2-oxoglutarate aminotransferase (EC 2.6.1.48), no gene assigned. MetaNetX MNXR30727.
- 2-Oxoglutarate + N-Succinyl-LL-2,6-diaminoheptanedioate ⇌ L-glutamate + N-Succinyl-2-L-amino-6-oxoheptanedioate in the cytosol. succinyldiaminopimelate transaminase (EC 2.6.1.17), encoded by 868209.3.3681_8.peg. MetaNetX MNXR32377.
- H2O + NAD+ + 5-Oxopentanoate ⇌ Glutarate + 2 H+ + NADH in the cytosol. glutarate-semialdehyde:NAD+ oxidoreductase (EC 1.2.1.20), no gene assigned. MetaNetX MNXR4009.
- ATP + CoA + Glutarate → ADP + glutaryl-CoA(5-) + phosphate in the cytosol. glutaryl-CoA synthetase (EC 6.2.1.6), no gene assigned.
- 2 H2O + NAD+ + Piperideine → 5-Aminopentanoate + H+ + NADH in the cytosol. Piperideine dehydrogenase (EC 1.5.1), no gene assigned.
- L-lysine ⇌ D-lysine in the cytosol. Lysine racemase, encoded by BE35_RS04080 or BE35_RS11870.
- D-lysine ⇌ 2,5-Diaminohexanoate in the cytosol. D-2,6-Diaminohexanoic acid 5,6-aminomutase, encoded by WP_000045290.1.
- L-Aspartate 4-semialdehyde + Pyruvate ⇌ 4-hydroxy-tetrahydrodipicolinate + H2O + H+ in the cytosol. 4-hydroxy-tetrahydrodipicolinate synthase, encoded by 868209.3.2694.peg.
- 4-hydroxy-tetrahydrodipicolinate + H+ + NADH ⇌ H2O + NAD+ + 2,3,4,5-Tetrahydrodipicolinate in the cytosol. 4-hydroxy-tetrahydrodipicolinate reductase, encoded by 868209.3.4963.peg.
- H2O + Succinyl-CoA + 2,3,4,5-Tetrahydrodipicolinate → CoA + N-Succinyl-2-L-amino-6-oxoheptanedioate in the cytosol. tetrahydrodipicolinate succinylase (EC 2.3.1.117), encoded by 868209.3.5105.peg. MetaNetX MNXR5036.
- H2O + N6-Acetyl-LL-2,6-diaminoheptanedioate ⇌ LL-2,6-Diaminoheptanedioate + Acetate in the cytosol. N-acetyl-L,L-diaminopimelate deacetylase (EC 3.5.1.47), encoded by 868209.3.4248_17.peg. MetaNetX MNXR6536.
- LL-2,6-Diaminoheptanedioate ⇌ meso-2,6-Diaminoheptanedioate in the cytosol. diaminopimelate epimerase (EC 5.1.1.7), encoded by BE35_RS04245 or WP_001160654.1. MetaNetX MNXR1432.
- meso-2,6-Diaminoheptanedioate + H+ → CO2 + L-lysine in the cytosol. diaminopimelate decarboxylase (EC 4.1.1.20), encoded by 868209.3.2404_21.peg or 868209.3.4261_22.peg. MetaNetX MNXR1430.
- S-Adenosyl-L-methionine + Peptidyl-L-lysine → Protein N6-Methyl-L-Lysine + S-Adenosyl-L-homocysteine in the cytosol. HMR 6975 (EC 2.1.1.43), encoded by BE35_RS12365. Rhea 51739; KEGG R03875.
- Protein N6-Methyl-L-Lysine + S-Adenosyl-L-methionine → Protein N6,N6-dimethyl-L-lysine + S-Adenosyl-L-homocysteine in the cytosol. S-Adenosyl-L-Methionine:Cytochrome-C-L-Lysine N6-Methyltransferase (EC 2.1.1.43), encoded by BE35_RS12365. Rhea 54199; KEGG R04866.
- H2O + N-Succinyl-LL-2,6-diaminoheptanedioate → LL-2,6-Diaminoheptanedioate + Succinate in the cytosol. succinyl-diaminopimelate desuccinylase (EC 3.5.1.18), encoded by 868209.3.2686.peg. MetaNetX MNXR4792.